One subsystem of Ricinus_communis_SEED_model (dengxiao01/model_contorl), a genome-scale metabolic model of Ricinus communis: 24 reactions and 24 genes.
The model file names no subsystems; reactions are grouped by the subsystem or pathway that their identifiers have in BiGG, VMH, KEGG or MetaCyc, so a group may be only a fragment of its pathway.

reaction | equation | compartment | EC | gene rule | PMID
Glycine:2-oxoglutarate aminotransferase | 2-Oxoglutarate + Glycine <-> L-Glutamate + Glyoxalate | stroma_0 | 2.6.1.4, 2.6.1.44 | 27504.m000633 or (27715.m000182 or 27504.m000633 or 30015.m000215 or 28196.m000210) | -
3-Phosphoserine:2-oxoglutarate aminotransferase | 2-Oxoglutarate + phosphoserine <-> L-Glutamate + 3-Phosphonooxypyruvate | stroma_0 | 2.6.1.52 | 29830.m001432 | -
3-Phospho-D-glycerate:NAD+ 2-oxidoreductase | NAD + 3-Phosphoglycerate <-> NADH + H+ + 3-Phosphonooxypyruvate | stroma_0 | 1.1.1.95 | 30158.m000507 | -
Glycine:2-oxoglutarate aminotransferase | 2-Oxoglutarate + Glycine <-> L-Glutamate + Glyoxalate | mitochondria_0 | 2.6.1.4, 2.6.1.44 | 27715.m000182 or 27504.m000633 or 30015.m000215 or 28196.m000210 | -
ATP:L-aspartate 4-phosphotransferase | ATP + L-Aspartate <-> ADP + 4-Phospho-L-aspartate | stroma_0 | 2.7.2.4 | 29757.m000730 or 30131.m006990 | -
L-Aspartate-4-semialdehyde:NADP+ oxidoreductase (phosphorylating) | NADP + Phosphate + L-Aspartate4-semialdehyde <-> NADPH + H+ + 4-Phospho-L-aspartate | stroma_0 | 1.2.1.11 | 27647.m000175 | -
O phospho L serine phosphohydrolase d0 | H2O + phosphoserine <-> Phosphate + L-Serine | stroma_0 | 3.1.3.3 | 30138.m003975 | -
5,10-Methylenetetrahydrofolate:glycine hydroxymethyltransferase | H2O + Glycine + 5-10-Methylenetetrahydrofolate <-> L-Serine + Tetrahydrofolate | stroma_0 | 2.1.2.1 | 28333.m000569 or 29908.m005955 or 29629.m001438 or 30185.m000949 or 29222.m000393 or 29596.m000695 | -
L threonine acetaldehyde lyase glycine forming | L-Threonine <-> Glycine + Acetaldehyde | cytosol_0 | 4.1.2.5 | 29680.m001689 or 29680.m001689 | -
5,10-Methylenetetrahydrofolate:glycine hydroxymethyltransferase | H2O + Glycine + 5-10-Methylenetetrahydrofolate <-> L-Serine + Tetrahydrofolate | cytosol_0 | 2.1.2.1 | 28333.m000569 or 29908.m005955 or 29629.m001438 or 30185.m000949 or 29222.m000393 or 29596.m000695 | -
serine racemase | L-Serine <-> D-Serine | cytosol_0 | 5.1.1.10, 5.1.1.18 | 30190.m011195 | -
D-serine ammonia-lyase | D-Serine -> NH3 + Pyruvate | cytosol_0 | 4.3.1.18 | 30190.m011195 | -
5,10-Methylenetetrahydrofolate:glycine hydroxymethyltransferase | H2O + Glycine + 5-10-Methylenetetrahydrofolate <-> L-Serine + Tetrahydrofolate | mitochondria_0 | 2.1.2.1 | 28333.m000569 or 29908.m005955 or 29629.m001438 or 30185.m000949 or 29222.m000393 or 29596.m000695 | -
D Glycerate NAD plus 2 oxidoreductase d0 | NAD + Glycerate <-> NADH + H+ + Hydroxypyruvate | stroma_0 | 1.1.1.26, 1.1.1.29, 1.1.1.81 | 29943.m000276 | -
D Glycerate NAD plus 2 oxidoreductase x0 | NAD + Glycerate <-> NADH + H+ + Hydroxypyruvate | peroxisome_0 | 1.1.1.26, 1.1.1.29, 1.1.1.81 | 29943.m000276 | -
L-Serine:glyoxylate aminotransferase | Glyoxalate + L-Serine <-> Glycine + Hydroxypyruvate | peroxisome_0 | 2.6.1.45 | 27715.m000182 | -
Glycine:2-oxoglutarate aminotransferase | 2-Oxoglutarate + Glycine <-> L-Glutamate + Glyoxalate | peroxisome_0 | 2.6.1.4, 2.6.1.44 | 27504.m000633 or (27715.m000182 or 27504.m000633 or 30015.m000215 or 28196.m000210) | -
ATP:(R)-glycerate 3-phosphotransferase | ATP + Glycerate -> ADP + H+ + 3-Phosphoglycerate | stroma_0 | 2.7.1.31 | 29841.m002752 | -
L-Homoserine:NAD+ oxidoreductase | NAD + L-Homoserine <-> NADH + H+ + L-Aspartate4-semialdehyde | stroma_0 | 1.1.1.3 | (29757.m000730 or 30131.m006990) or 29757.m000730 | -
L-Homoserine:NADP+ oxidoreductase | NADP + L-Homoserine <-> NADPH + H+ + L-Aspartate4-semialdehyde | stroma_0 | 1.1.1.3 | (29757.m000730 or 30131.m006990) or 29757.m000730 | -
L-Aspartate-4-semialdehyde:NADP+ oxidoreductase (phosphorylating) | NADP + Phosphate + L-Aspartate4-semialdehyde <-> NADPH + H+ + 4-Phospho-L-aspartate | cytosol_0 | 1.2.1.11 | 27647.m000175 | -
homoserine kinase d0 | ATP + L-Homoserine -> ADP + H+ + O-Phospho-L-homoserine | stroma_0 | 2.7.1.39 | 29841.m002921 | -
O phospho L homoserine phosphate lyase adding waterL threonine forming d0 | H2O + O-Phospho-L-homoserine <-> Phosphate + L-Threonine | stroma_0 | 4.2.3.1, 4.2.99.2 | 29912.m005302 or 29706.m001318 | -
L threonine ammonia lyase 2 oxobutanoate forming d0 | L-Threonine -> NH3 + 2-Oxobutyrate | stroma_0 | 4.3.1.19 | 29815.m000489 | -

Subsystem: Glycine, serine and threonine metabolism